One subsystem of KBase model GCF_000007765.2, a genome-scale metabolic model of Coxiella burnetii RSA 493: 10 reactions.
The model file names no subsystems; reactions are grouped by the subsystem or pathway that their identifiers have in BiGG, VMH, KEGG or MetaCyc, so a group may be only a fragment of its pathway.

1. LPS heptose kinase I (LPS core synthesis)
   ATP + heptosyl-heptosyl-kdo2-lipidA → ADP + 4 H+ + phospho-heptosyl-heptosyl-kdo2-lipidA  (cytosol)

2. heptosyltransferase III (LPS core synthesis)
   ADP-L-glycero-D-manno-heptose + phospho-heptosyl-heptosyl-kdo2-lipidA → ADP + heptosyl-phospho-heptosyl-heptosyl-kdo2-lipidA  (cytosol)

3. LPS heptose kinase II (LPS core synthesis)
   ATP + heptosyl-phospho-heptosyl-heptosyl-kdo2-lipidA → ADP + H+ + phospho-heptosyl-phospho-heptosyl-heptosyl-kdo2-lipidA  (cytosol)

4. 3-deoxy-D-manno-octulosonic acid transferase III (LPS core biosynthesis)
   CMP-KDO + phospho-heptosyl-phospho-heptosyl-heptosyl-kdo2-lipidA → CMP + H+ + kdo-phospho-heptosyl-phospho-heptosyl-heptosyl-kdo2-lipidA  (cytosol)

5. rhamnosyltransferase I (LPS core biosynthesis)
   4 H+ + dTDP-rhamnose + kdo-phospho-heptosyl-phospho-heptosyl-heptosyl-kdo2-lipidA → dTDP + inner core oligosaccharide lipid A  (cytosol)

6. glucosyltransferase I (LPS core synthesis)
   UDP-glucose + inner core oligosaccharide lipid A → UDP + 4 H+ + glucosyl-inner core oligosaccharide lipid A  (cytosol)

7. galactosyltransferase I (LPS core synthesis)
   UDP-glucose + glucosyl-inner core oligosaccharide lipid A → UDP + galactosyl-glucosyl-inner core oligosaccharide lipid A  (cytosol)

8. glucosyltransferase II (LPS core synthesis)
   UDP-glucose + galactosyl-glucosyl-inner core oligosaccharide lipid A → UDP + glucosyl-galactosyl-glucosyl-inner core oligosaccharide lipid A  (cytosol)

9. glucosyltransferase III (LPS core synthesis)
   UDP-glucose + glucosyl-galactosyl-glucosyl-inner core oligosaccharide lipid A → UDP + glucosyl-glucosyl-galactosyl-glucosyl-inner core oligosaccharide lipid A  (cytosol)

10. heptosyltransferase IV (LPS core synthesis)
   ADP-L-glycero-D-manno-heptose + glucosyl-glucosyl-galactosyl-glucosyl-inner core oligosaccharide lipid A → ADP + core oligosaccharide lipid A  (cytosol)

Subsystem: Lipopolysaccharide Biosynthesis / Recycling